DNA replication - Actinoplanes sp. SE50/110
KEGG pathway ase03030
Organism: Actinoplanes sp. SE50/110 (Prokaryotes > Bacteria > Actinomycetota > Actinoplanes)
Genes are placed on KEGG's reference pathway by orthology. The organism may not use every step.
Class: Genetic Information Processing > Replication and repair

## Genes
  ACPL_1659: DNA polymerase III subunit epsilon [K02342; EC 2.7.7.7]
  dnaQ (ACPL_6692): DNA polymerase III subunit epsilon [K02342; EC 2.7.7.7]
  dnaE (ACPL_1776): DNA polymerase III subunit alpha [K02337; EC 2.7.7.7]
  dnaZ (ACPL_8134): DNA polymerase III subunit gamma/tau [K02343; EC 2.7.7.7]
  holB (ACPL_496): DNA polymerase III subunit delta' [K02341; EC 2.7.7.7]
  ACPL_1392: DNA polymerase III subunit delta [K02340; EC 2.7.7.7]
  dnaN (ACPL_117): DNA polymerase III subunit beta [K02338; EC 2.7.7.7]
  ACPL_5832: replicative DNA helicase [K02314; EC 5.6.2.3]
  dnaB (ACPL_8338): replicative DNA helicase [K02314; EC 5.6.2.3]
  dnaG (ACPL_1453): DNA primase [K02316; EC 2.7.7.101]
  dnaG (ACPL_5940): DNA primase [K02316; EC 2.7.7.101]
  ssb (ACPL_1290): Single-stranded DNA-binding protein [K03111]
  ssb (ACPL_5803): Single-stranded DNA-binding protein [K03111]
  ssb (ACPL_8344): Single-stranded DNA-binding protein [K03111]
  rnhA (ACPL_6874): ribonuclease H [K03469; EC 3.1.26.4]
  ACPL_1545: bifunctional RNase H/acid phosphatase [K22316; EC 3.1.26.4, 3.1.3.73]
  rnhB (ACPL_7273): ribonuclease HII [K03470; EC 3.1.26.4]
  polA (ACPL_1827): DNA polymerase I [K02335; EC 2.7.7.7]
  ligA (ACPL_3138): DNA ligase (NAD+) [K01972; EC 6.5.1.2]
  ligA (ACPL_7390): NAD-dependent DNA ligase LigA [K01972; EC 6.5.1.2]
